AGORA2 Escherichia coli APEC O1: Transport, periplasmatic (part 6 of 6)
Organism: Escherichia coli APEC O1
1140 reactions.

- H+ [periplasm] + D-serine [periplasm] ⇌ H+ [cytosol] + D-serine [cytosol]. d_Serine transport via proton symport, periplasmatic, no gene assigned.
- L-serine [extracellular space] ⇌ L-serine [periplasm]. L-serine diffusion extracellular to periplasm, no gene assigned.
- H+ [periplasm] + L-serine [periplasm] → H+ [cytosol] + L-serine [cytosol]. Major Facilitator (Mfs) Tcdb:2.A.18.8.1, periplasmatic, no gene assigned.
- L-serine [periplasm] ⇌ L-serine [cytosol]. Major Facilitator (Mfs) Tcdb:2.A.1.44.1, periplasmatic, no gene assigned.
- Nw 1689 Acyl Glucuronide [extracellular space] ⇌ Nw 1689 Acyl Glucuronide [periplasm]. Nw 1689 Acyl Glucuronide diffusion extracellular to periplasm, no gene assigned.
- H+ [periplasm] + Nw 1689 Acyl Glucuronide [periplasm] → H+ [cytosol] + Nw 1689 Acyl Glucuronide [cytosol]. Glucuronate transport in via proton symport Nw 1689 Acyl Glucuronide, periplasmatic, no gene assigned.
- Nw 1689 (N-Dealkylated Safinamide) [cytosol] → Nw 1689 (N-Dealkylated Safinamide) [periplasm]. beta-glucuronidase reaction product export Nw 1689 (N-Dealkylated Safinamide), periplasmatic, no gene assigned.
- Nw 1689 (N-Dealkylated Safinamide) [extracellular space] ⇌ Nw 1689 (N-Dealkylated Safinamide) [periplasm]. Nw 1689 (N-Dealkylated Safinamide) diffusion extracellular to periplasm, no gene assigned.
- Sulfathiazole Glucuronide [extracellular space] ⇌ Sulfathiazole Glucuronide [periplasm]. Sulfathiazole Glucuronide diffusion extracellular to periplasm, no gene assigned.
- H+ [periplasm] + Sulfathiazole Glucuronide [periplasm] → H+ [cytosol] + Sulfathiazole Glucuronide [cytosol]. Glucuronate transport in via proton symport Sulfathiazole Glucuronide, periplasmatic, no gene assigned.
- Sulfathiazole [cytosol] → Sulfathiazole [periplasm]. beta-glucuronidase reaction product export Sulfathiazole, periplasmatic, no gene assigned.
- Sulfathiazole [extracellular space] ⇌ Sulfathiazole [periplasm]. Sulfathiazole diffusion extracellular to periplasm, no gene assigned.
- Siroheme [extracellular space] ⇌ Siroheme [periplasm]. Siroheme diffusion extracellular to periplasm, no gene assigned.
- ATP [cytosol] + H2O [cytosol] + Siroheme [periplasm] → ADP [cytosol] + H+ [cytosol] + phosphate [cytosol] + Siroheme [cytosol]. Siroheme transport via ABC system, periplasmatic, no gene assigned.
- simvastatin-acyl-glucuronide [extracellular space] ⇌ simvastatin-acyl-glucuronide [periplasm]. simvastatin-acyl-glucuronide diffusion extracellular to periplasm, no gene assigned.
- H+ [periplasm] + simvastatin-acyl-glucuronide [periplasm] → H+ [cytosol] + simvastatin-acyl-glucuronide [cytosol]. Glucuronate transport in via proton symport simvastatin-acyl-glucuronide, periplasmatic, no gene assigned.
- 2-Sulfamoylacetylphenol Glucuronide [extracellular space] ⇌ 2-Sulfamoylacetylphenol Glucuronide [periplasm]. 2-Sulfamoylacetylphenol Glucuronide diffusion extracellular to periplasm, no gene assigned.
- H+ [periplasm] + 2-Sulfamoylacetylphenol Glucuronide [periplasm] → H+ [cytosol] + 2-Sulfamoylacetylphenol Glucuronide [cytosol]. Glucuronate transport in via proton symport 2-Sulfamoylacetylphenol Glucuronide, periplasmatic, no gene assigned.
- 2-Sulfamoylacetylphenol [cytosol] → 2-Sulfamoylacetylphenol [periplasm]. beta-glucuronidase reaction product export 2-Sulfamoylacetylphenol, periplasmatic, no gene assigned.
- 2-Sulfamoylacetylphenol [extracellular space] ⇌ 2-Sulfamoylacetylphenol [periplasm]. 2-Sulfamoylacetylphenol diffusion extracellular to periplasm, no gene assigned.
- simvastatin dihydroxy acid form [cytosol] → simvastatin dihydroxy acid form [periplasm]. beta-glucuronidase reaction product export simvastatin dihydroxy acid form, periplasmatic, no gene assigned.
- simvastatin dihydroxy acid form [extracellular space] ⇌ simvastatin dihydroxy acid form [periplasm]. simvastatin dihydroxy acid form diffusion extracellular to periplasm, no gene assigned.
- SN38 glucuronide [extracellular space] ⇌ SN38 glucuronide [periplasm]. SN38 glucuronide diffusion extracellular to periplasm, no gene assigned.
- H+ [periplasm] + SN38 glucuronide [periplasm] → H+ [cytosol] + SN38 glucuronide [cytosol]. Glucuronate transport in via proton symport SN38 glucuronide, periplasmatic, no gene assigned.
- SN-38 [cytosol] → SN-38 [periplasm]. beta-glucuronidase reaction product export SN-38 (active metabolite of irinotecan), periplasmatic, no gene assigned.
- SN-38 [extracellular space] ⇌ SN-38 [periplasm]. SN-38 diffusion extracellular to periplasm, no gene assigned.
- sulfate [extracellular space] ⇌ sulfate [periplasm]. sulfate diffusion extracellular to periplasm, no gene assigned.
- H+ [periplasm] + sulfate [periplasm] ⇌ H+ [cytosol] + sulfate [cytosol]. sulfate transport in via proton symport, periplasmatic, no gene assigned.
- ATP [cytosol] + H2O [cytosol] + sulfate [periplasm] → ADP [cytosol] + H+ [cytosol] + phosphate [cytosol] + sulfate [cytosol]. sulfate transport via ABC system, periplasmatic (EC 3.6.3.25), no gene assigned.
- Spermidine [extracellular space] ⇌ Spermidine [periplasm]. Spermidine diffusion extracellular to periplasm, no gene assigned.
- ATP [cytosol] + H2O [cytosol] + Spermidine [periplasm] → ADP [cytosol] + H+ [cytosol] + phosphate [cytosol] + Spermidine [cytosol]. spermidine transport via ABC system, periplasmatic (EC 3.6.3.31), no gene assigned.
- Spermidine [cytosol] → Spermidine [periplasm]. spermidine excretion (cytosol to extracellular), periplasmatic, no gene assigned.
- Sulfinpyrazone Glucuronide [extracellular space] ⇌ Sulfinpyrazone Glucuronide [periplasm]. Sulfinpyrazone Glucuronide diffusion extracellular to periplasm, no gene assigned.
- H+ [periplasm] + Sulfinpyrazone Glucuronide [periplasm] → H+ [cytosol] + Sulfinpyrazone Glucuronide [cytosol]. Glucuronate transport in via proton symport Sulfinpyrazone Glucuronide, periplasmatic, no gene assigned.
- Sulfinpyrazone Sulfone Glucuronide [extracellular space] ⇌ Sulfinpyrazone Sulfone Glucuronide [periplasm]. Sulfinpyrazone Sulfone Glucuronide diffusion extracellular to periplasm, no gene assigned.
- H+ [periplasm] + Sulfinpyrazone Sulfone Glucuronide [periplasm] → H+ [cytosol] + Sulfinpyrazone Sulfone Glucuronide [cytosol]. Glucuronate transport in via proton symport Sulfinpyrazone Sulfone Glucuronide, periplasmatic, no gene assigned.
- Sulfinpyrazone Sulfone [cytosol] → Sulfinpyrazone Sulfone [periplasm]. beta-glucuronidase reaction product export Sulfinpyrazone Sulfone, periplasmatic, no gene assigned.
- Sulfinpyrazone Sulfone [extracellular space] ⇌ Sulfinpyrazone Sulfone [periplasm]. Sulfinpyrazone Sulfone diffusion extracellular to periplasm, no gene assigned.
- Sulfinpyrazone [cytosol] → Sulfinpyrazone [periplasm]. beta-glucuronidase reaction product export Sulfinpyrazone, periplasmatic, no gene assigned.
- Sulfinpyrazone [extracellular space] ⇌ Sulfinpyrazone [periplasm]. Sulfinpyrazone diffusion extracellular to periplasm, no gene assigned.
- Sitagliptin M3 (Ether Glucuronide Conjugate Of A Hydroxylated Derivative) [extracellular space] ⇌ Sitagliptin M3 (Ether Glucuronide Conjugate Of A Hydroxylated Derivative) [periplasm]. Sitagliptin M3 (Ether Glucuronide Conjugate Of A Hydroxylated Derivative) diffusion extracellular to periplasm, no gene assigned.
- H+ [periplasm] + Sitagliptin M3 (Ether Glucuronide Conjugate Of A Hydroxylated Derivative) [periplasm] → H+ [cytosol] + Sitagliptin M3 (Ether Glucuronide Conjugate Of A Hydroxylated Derivative) [cytosol]. Glucuronate transport in via proton symport Sitagliptin M3 (Ether Glucuronide Conjugate Of A Hydroxylated Derivative), periplasm... <Preview truncated at 128 characters>, no gene assigned.
- Sitagliptin M4 (N-Carbomyl Glucuronide Conjugate) [extracellular space] ⇌ Sitagliptin M4 (N-Carbomyl Glucuronide Conjugate) [periplasm]. Sitagliptin M4 (N-Carbomyl Glucuronide Conjugate) diffusion extracellular to periplasm, no gene assigned.
- H+ [periplasm] + Sitagliptin M4 (N-Carbomyl Glucuronide Conjugate) [periplasm] → H+ [cytosol] + Sitagliptin M4 (N-Carbomyl Glucuronide Conjugate) [cytosol]. Glucuronate transport in via proton symport Sitagliptin M4 (N-Carbomyl Glucuronide Conjugate), periplasmatic, no gene assigned.
- Sitagliptin [cytosol] → Sitagliptin [periplasm]. beta-glucuronidase reaction product export Sitagliptin, periplasmatic, no gene assigned.
- Sitagliptin [extracellular space] ⇌ Sitagliptin [periplasm]. Sitagliptin diffusion extracellular to periplasm, no gene assigned.
- Stachyose [extracellular space] ⇌ Stachyose [periplasm]. Stachyose diffusion extracellular to periplasm, no gene assigned.
- ATP [cytosol] + H2O [cytosol] + Stachyose [periplasm] → ADP [cytosol] + H+ [cytosol] + phosphate [cytosol] + Stachyose [cytosol]. stachyose transport via ABC system (import), periplasmatic, no gene assigned.
- Sucrose [extracellular space] ⇌ Sucrose [periplasm]. Sucrose diffusion extracellular to periplasm, no gene assigned.
- Phosphoenolpyruvate [cytosol] + Sucrose [periplasm] → Pyruvate [cytosol] + Sucrose 6-phosphate [cytosol]. sucrose transport via PEP:Pyr PTS, periplasmatic, no gene assigned.
- sulfoacetate [extracellular space] ⇌ sulfoacetate [periplasm]. sulfoacetate diffusion extracellular to periplasm, no gene assigned.
- ATP [cytosol] + H2O [cytosol] + sulfoacetate [periplasm] → ADP [cytosol] + H+ [cytosol] + phosphate [cytosol] + sulfoacetate [cytosol]. sulfoacetate transport via ABC system, periplasmatic, no gene assigned.
- S-4-Hydroxywarfarin Glucuronate [extracellular space] ⇌ S-4-Hydroxywarfarin Glucuronate [periplasm]. S-4-Hydroxywarfarin Glucuronate diffusion extracellular to periplasm, no gene assigned.
- S-4-Hydroxywarfarin Glucuronate [periplasm] + H+ [periplasm] → S-4-Hydroxywarfarin Glucuronate [cytosol] + H+ [cytosol]. Glucuronate transport in via proton symport S-4-Hydroxywarfarin Glucuronate, periplasmatic, no gene assigned.
- S-4-Hydroxywarfarin [cytosol] → S-4-Hydroxywarfarin [periplasm]. beta-glucuronidase reaction product export S-4-Hydroxywarfarin, periplasmatic, no gene assigned.
- S-4-Hydroxywarfarin [extracellular space] ⇌ S-4-Hydroxywarfarin [periplasm]. S-4-Hydroxywarfarin diffusion extracellular to periplasm, no gene assigned.
- S-6-Hydroxywarfarin Glucuronate [extracellular space] ⇌ S-6-Hydroxywarfarin Glucuronate [periplasm]. S-6-Hydroxywarfarin Glucuronate diffusion extracellular to periplasm, no gene assigned.
- S-6-Hydroxywarfarin Glucuronate [periplasm] + H+ [periplasm] → S-6-Hydroxywarfarin Glucuronate [cytosol] + H+ [cytosol]. Glucuronate transport in via proton symport S-6-Hydroxywarfarin Glucuronate, periplasmatic, no gene assigned.
- S-6-Hydroxywarfarin [cytosol] → S-6-Hydroxywarfarin [periplasm]. beta-glucuronidase reaction product export S-6-Hydroxywarfarin, periplasmatic, no gene assigned.
- S-6-Hydroxywarfarin [extracellular space] ⇌ S-6-Hydroxywarfarin [periplasm]. S-6-Hydroxywarfarin diffusion extracellular to periplasm, no gene assigned.
- D-Tagaturonate [extracellular space] ⇌ D-Tagaturonate [periplasm]. D-Tagaturonate diffusion extracellular to periplasm, no gene assigned.
- ATP [cytosol] + H2O [cytosol] + D-Tagaturonate [periplasm] → ADP [cytosol] + H+ [cytosol] + phosphate [cytosol] + D-Tagaturonate [cytosol]. D-Tagaturonate transport via ABC system, periplasmatic, no gene assigned.
- N-(2-Methyl-3-Chlorophenyl)-Anthranilic Acid [extracellular space] ⇌ N-(2-Methyl-3-Chlorophenyl)-Anthranilic Acid [periplasm]. N-(2-Methyl-3-Chlorophenyl)-Anthranilic Acid diffusion extracellular to periplasm, no gene assigned.
- H+ [periplasm] + N-(2-Methyl-3-Chlorophenyl)-Anthranilic Acid [periplasm] → H+ [cytosol] + N-(2-Methyl-3-Chlorophenyl)-Anthranilic Acid [cytosol]. Glucuronate transport in via proton symport N-(2-Methyl-3-Chlorophenyl)-Anthranilic Acid, periplasmatic, no gene assigned.
- Taurine [extracellular space] ⇌ Taurine [periplasm]. Taurine diffusion extracellular to periplasm, no gene assigned.
- ATP [cytosol] + H2O [cytosol] + Taurine [periplasm] → ADP [cytosol] + H+ [cytosol] + phosphate [cytosol] + Taurine [cytosol]. taurine transport via ABC system, periplasmatic (EC 3.6.3.36), no gene assigned.
- taurocholate [extracellular space] ⇌ taurocholate [periplasm]. Taurocholate diffusion extracellular to periplasm, no gene assigned.
- taurochenodeoxycholate [extracellular space] ⇌ taurochenodeoxycholate [periplasm]. taurochenodeoxycholate diffusion extracellular to periplasm, no gene assigned.
- Taurodeoxycholic acid [extracellular space] ⇌ Taurodeoxycholic acid [periplasm]. Taurodeoxycholic acid diffusion extracellular to periplasm, no gene assigned.
- Troglitazone Glucuronide [extracellular space] ⇌ Troglitazone Glucuronide [periplasm]. Troglitazone Glucuronide diffusion extracellular to periplasm, no gene assigned.
- H+ [periplasm] + Troglitazone Glucuronide [periplasm] → H+ [cytosol] + Troglitazone Glucuronide [cytosol]. Glucuronate transport in via proton symport Troglitazone Glucuronide, periplasmatic, no gene assigned.
- Troglitazone [cytosol] → Troglitazone [periplasm]. beta-glucuronidase reaction product export Troglitazone, periplasmatic, no gene assigned.
- Troglitazone [extracellular space] ⇌ Troglitazone [periplasm]. Troglitazone diffusion extracellular to periplasm, no gene assigned.
- 5,6,7,8-Tetrahydrofolate [cytosol] → 5,6,7,8-Tetrahydrofolate [periplasm]. Tetrahydrofolate secretion, periplasmatic, no gene assigned.
- 5,6,7,8-Tetrahydrofolate [extracellular space] ⇌ 5,6,7,8-Tetrahydrofolate [periplasm]. 5,6,7,8-Tetrahydrofolate diffusion extracellular to periplasm, no gene assigned.
- Thiamin [extracellular space] ⇌ Thiamin [periplasm]. Thiamin diffusion extracellular to periplasm, no gene assigned.
- ATP [cytosol] + H2O [cytosol] + Thiamin [periplasm] → ADP [cytosol] + H+ [cytosol] + phosphate [cytosol] + Thiamin [cytosol]. thiamine transport via ABC system, periplasmatic, no gene assigned.
- H+ [cytosol] + Thiamin [periplasm] ⇌ H+ [periplasm] + Thiamin [cytosol]. Thiamine Transport in via Proton Antiport, periplasmatic, no gene assigned.
- L-threonine [extracellular space] ⇌ L-threonine [periplasm]. L-threonine diffusion extracellular to periplasm, no gene assigned.
- H+ [periplasm] + L-threonine [periplasm] ⇌ H+ [cytosol] + L-threonine [cytosol]. L-threonine reversible transport via proton symport, periplasmatic, no gene assigned.
- thiomethyl-sulphoxide-conjugate-acetaminophen [cytosol] → thiomethyl-sulphoxide-conjugate-acetaminophen [periplasm]. beta-glucuronidase reaction product export thiomethyl-sulphoxide-conjugate-acetaminophen, periplasmatic, no gene assigned.
- thiomethyl-sulphoxide-conjugate-acetaminophen [extracellular space] ⇌ thiomethyl-sulphoxide-conjugate-acetaminophen [periplasm]. thiomethyl-sulphoxide-conjugate-acetaminophen diffusion extracellular to periplasm, no gene assigned.
- Thymidine [extracellular space] ⇌ Thymidine [periplasm]. Thymidine diffusion extracellular to periplasm, no gene assigned.
- H+ [periplasm] + Thymidine [periplasm] ⇌ H+ [cytosol] + Thymidine [cytosol]. Thymidine Transport in via Proton Symport Reversible, periplasmatic, no gene assigned.
- Tolfenamic Acid 1A [cytosol] → Tolfenamic Acid 1A [periplasm]. beta-glucuronidase reaction product export Tolfenamic Acid 1A, periplasmatic, no gene assigned.
- Tolfenamic Acid 1A [extracellular space] ⇌ Tolfenamic Acid 1A [periplasm]. Tolfenamic Acid 1A diffusion extracellular to periplasm, no gene assigned.
- Tolfenamic Acid 1B [cytosol] → Tolfenamic Acid 1B [periplasm]. beta-glucuronidase reaction product export Tolfenamic Acid 1B, periplasmatic, no gene assigned.
- Tolfenamic Acid 1B [extracellular space] ⇌ Tolfenamic Acid 1B [periplasm]. Tolfenamic Acid 1B diffusion extracellular to periplasm, no gene assigned.
- Tolfenamic Acid 1X [cytosol] → Tolfenamic Acid 1X [periplasm]. beta-glucuronidase reaction product export Tolfenamic Acid 1X, periplasmatic, no gene assigned.
- Tolfenamic Acid 1X [extracellular space] ⇌ Tolfenamic Acid 1X [periplasm]. Tolfenamic Acid 1X diffusion extracellular to periplasm, no gene assigned.
- Tolfenamic Acid 2A [cytosol] → Tolfenamic Acid 2A [periplasm]. beta-glucuronidase reaction product export Tolfenamic Acid 2A, periplasmatic, no gene assigned.
- Tolfenamic Acid 2A [extracellular space] ⇌ Tolfenamic Acid 2A [periplasm]. Tolfenamic Acid 2A diffusion extracellular to periplasm, no gene assigned.
- Tolfenamic Acid 2 [cytosol] → Tolfenamic Acid 2 [periplasm]. beta-glucuronidase reaction product export Tolfenamic Acid 2, periplasmatic, no gene assigned.
- Tolfenamic Acid 2 [extracellular space] ⇌ Tolfenamic Acid 2 [periplasm]. Tolfenamic Acid 2 diffusion extracellular to periplasm, no gene assigned.
- Tolfenamic Acid 3 [cytosol] → Tolfenamic Acid 3 [periplasm]. beta-glucuronidase reaction product export Tolfenamic Acid 3, periplasmatic, no gene assigned.
- Tolfenamic Acid 3 [extracellular space] ⇌ Tolfenamic Acid 3 [periplasm]. Tolfenamic Acid 3 diffusion extracellular to periplasm, no gene assigned.
- Tolfenamic Acid 4 [cytosol] → Tolfenamic Acid 4 [periplasm]. beta-glucuronidase reaction product export Tolfenamic Acid 4, periplasmatic, no gene assigned.
- Tolfenamic Acid 4 [extracellular space] ⇌ Tolfenamic Acid 4 [periplasm]. Tolfenamic Acid 4 diffusion extracellular to periplasm, no gene assigned.
- N-(2-Hydroxymethyl-3-Chlorophenyl)-Anthranilic Acid [extracellular space] ⇌ N-(2-Hydroxymethyl-3-Chlorophenyl)-Anthranilic Acid [periplasm]. N-(2-Hydroxymethyl-3-Chlorophenyl)-Anthranilic Acid  diffusion extracellular to periplasm, no gene assigned.
- H+ [periplasm] + N-(2-Hydroxymethyl-3-Chlorophenyl)-Anthranilic Acid [periplasm] → H+ [cytosol] + N-(2-Hydroxymethyl-3-Chlorophenyl)-Anthranilic Acid [cytosol]. Glucuronate transport in via proton symport N-(2-Hydroxymethyl-3-Chlorophenyl)-Anthranilic Acid, periplasmatic, no gene assigned.
- N-(2-Hydroxymethyl-3-Chloro-4-Hydroxyphenyl)-Anthranilic Acid [extracellular space] ⇌ N-(2-Hydroxymethyl-3-Chloro-4-Hydroxyphenyl)-Anthranilic Acid [periplasm]. N-(2-Hydroxymethyl-3-Chloro-4-Hydroxyphenyl)-Anthranilic Acid  diffusion extracellular to periplasm, no gene assigned.
- H+ [periplasm] + N-(2-Hydroxymethyl-3-Chloro-4-Hydroxyphenyl)-Anthranilic Acid [periplasm] → H+ [cytosol] + N-(2-Hydroxymethyl-3-Chloro-4-Hydroxyphenyl)-Anthranilic Acid [cytosol]. Glucuronate transport in via proton symport N-(2-Hydroxymethyl-3-Chloro-4-Hydroxyphenyl)-Anthranilic Acid, periplasmatic, no gene assigned.
- N-(2-Formyl-3-Chlorophenyl) Anthranilic Acid [extracellular space] ⇌ N-(2-Formyl-3-Chlorophenyl) Anthranilic Acid [periplasm]. N-(2-Formyl-3-Chlorophenyl) Anthranilic Acid  diffusion extracellular to periplasm, no gene assigned.
- H+ [periplasm] + N-(2-Formyl-3-Chlorophenyl) Anthranilic Acid [periplasm] → H+ [cytosol] + N-(2-Formyl-3-Chlorophenyl) Anthranilic Acid [cytosol]. Glucuronate transport in via proton symport N-(2-Formyl-3-Chlorophenyl) Anthranilic Acid, periplasmatic, no gene assigned.
- Tolfenamic Acid M4A [extracellular space] ⇌ Tolfenamic Acid M4A [periplasm]. Tolfenamic Acid M4A diffusion extracellular to periplasm, no gene assigned.
- H+ [periplasm] + Tolfenamic Acid M4A [periplasm] → H+ [cytosol] + Tolfenamic Acid M4A [cytosol]. Glucuronate transport in via proton symport Tolfenamic Acid M4A, periplasmatic, no gene assigned.
- N-(2-Methyl-3- Chloro-4-Hydroxyphenyl)-Anthranilic Acid [extracellular space] ⇌ N-(2-Methyl-3- Chloro-4-Hydroxyphenyl)-Anthranilic Acid [periplasm]. N-(2-Methyl-3- Chloro-4-Hydroxyphenyl)-Anthranilic Acid  diffusion extracellular to periplasm, no gene assigned.
- H+ [periplasm] + N-(2-Methyl-3- Chloro-4-Hydroxyphenyl)-Anthranilic Acid [periplasm] → H+ [cytosol] + N-(2-Methyl-3- Chloro-4-Hydroxyphenyl)-Anthranilic Acid [cytosol]. Glucuronate transport in via proton symport N-(2-Methyl-3- Chloro-4-Hydroxyphenyl)-Anthranilic Acid, periplasmatic, no gene assigned.
- Tolfenamic Acid M5A [extracellular space] ⇌ Tolfenamic Acid M5A [periplasm]. Tolfenamic Acid M5A diffusion extracellular to periplasm, no gene assigned.
- H+ [periplasm] + Tolfenamic Acid M5A [periplasm] → H+ [cytosol] + Tolfenamic Acid M5A [cytosol]. Glucuronate transport in via proton symport Tolfenamic Acid M5A, periplasmatic, no gene assigned.
- Tolfenamic Acid M5B [extracellular space] ⇌ Tolfenamic Acid M5B [periplasm]. Tolfenamic Acid M5B diffusion extracellular to periplasm, no gene assigned.
- H+ [periplasm] + Tolfenamic Acid M5B [periplasm] → H+ [cytosol] + Tolfenamic Acid M5B [cytosol]. Glucuronate transport in via proton symport Tolfenamic Acid M5B, periplasmatic, no gene assigned.
- N-(2-Methyl-3-Chloro-5-Hydroxyphenyl)-Anthranilic Acid [extracellular space] ⇌ N-(2-Methyl-3-Chloro-5-Hydroxyphenyl)-Anthranilic Acid [periplasm]. N-(2-Methyl-3-Chloro-5-Hydroxyphenyl)-Anthranilic Acid  diffusion extracellular to periplasm, no gene assigned.
- H+ [periplasm] + N-(2-Methyl-3-Chloro-5-Hydroxyphenyl)-Anthranilic Acid [periplasm] → H+ [cytosol] + N-(2-Methyl-3-Chloro-5-Hydroxyphenyl)-Anthranilic Acid [cytosol]. Glucuronate transport in via proton symport N-(2-Methyl-3-Chloro-5-Hydroxyphenyl)-Anthranilic Acid, periplasmatic, no gene assigned.
- N-(2-Methyl-3-Chloro-5-Hydroxyphenyl)-Anthranilic Acid [cytosol] → N-(2-Methyl-3-Chloro-5-Hydroxyphenyl)-Anthranilic Acid [periplasm]. beta-glucuronidase reaction product export N-(2-Methyl-3-Chloro-5-Hydroxyphenyl)-Anthranilic Acid, periplasmatic, no gene assigned.
- N-(2-Carboxy-3-Chlorophenyl)-Anthranilic Acid [extracellular space] ⇌ N-(2-Carboxy-3-Chlorophenyl)-Anthranilic Acid [periplasm]. N-(2-Carboxy-3-Chlorophenyl)-Anthranilic Acid  diffusion extracellular to periplasm, no gene assigned.
- H+ [periplasm] + N-(2-Carboxy-3-Chlorophenyl)-Anthranilic Acid [periplasm] → H+ [cytosol] + N-(2-Carboxy-3-Chlorophenyl)-Anthranilic Acid [cytosol]. Glucuronate transport in via proton symport N-(2-Carboxy-3-Chlorophenyl)-Anthranilic Acid, periplasmatic, no gene assigned.
- N-(2-Methyl-3-Chloro-4-Metoxyphenyl)-Anthranilic Acid [extracellular space] ⇌ N-(2-Methyl-3-Chloro-4-Metoxyphenyl)-Anthranilic Acid [periplasm]. N-(2-Methyl-3-Chloro-4-Metoxyphenyl)-Anthranilic Acid  diffusion extracellular to periplasm, no gene assigned.
- H+ [periplasm] + N-(2-Methyl-3-Chloro-4-Metoxyphenyl)-Anthranilic Acid [periplasm] → H+ [cytosol] + N-(2-Methyl-3-Chloro-4-Metoxyphenyl)-Anthranilic Acid [cytosol]. Glucuronate transport in via proton symport N-(2-Methyl-3-Chloro-4-Metoxyphenyl)-Anthranilic Acid, periplasmatic, no gene assigned.
- Tolfenamic Acid [cytosol] → Tolfenamic Acid [periplasm]. beta-glucuronidase reaction product export Tolfenamic Acid, periplasmatic, no gene assigned.
- Tolfenamic Acid [extracellular space] ⇌ Tolfenamic Acid [periplasm]. Tolfenamic Acid diffusion extracellular to periplasm, no gene assigned.
- Telmisartan Glucuronide [extracellular space] ⇌ Telmisartan Glucuronide [periplasm]. Telmisartan Glucuronide diffusion extracellular to periplasm, no gene assigned.
- H+ [periplasm] + Telmisartan Glucuronide [periplasm] → H+ [cytosol] + Telmisartan Glucuronide [cytosol]. Glucuronate transport in via proton symport Telmisartan Glucuronide, periplasmatic, no gene assigned.
- Telmisartan [cytosol] → Telmisartan [periplasm]. beta-glucuronidase reaction product export Telmisartan, periplasmatic, no gene assigned.
- Telmisartan [extracellular space] ⇌ Telmisartan [periplasm]. Telmisartan diffusion extracellular to periplasm, no gene assigned.
- thiomethyl-conjugate-acetaminophen [cytosol] → thiomethyl-conjugate-acetaminophen [periplasm]. beta-glucuronidase reaction product export thiomethyl-conjugate-acetaminophen, periplasmatic, no gene assigned.
- thiomethyl-conjugate-acetaminophen [extracellular space] ⇌ thiomethyl-conjugate-acetaminophen [periplasm]. thiomethyl-conjugate-acetaminophen diffusion extracellular to periplasm, no gene assigned.
- Trimethylamine N-oxide [extracellular space] ⇌ Trimethylamine N-oxide [periplasm]. Trimethylamine N-oxide diffusion extracellular to periplasm, no gene assigned.
- trimethylamine [extracellular space] ⇌ trimethylamine [periplasm]. trimethylamine diffusion extracellular to periplasm, no gene assigned.
- Tolcapone N-Acetyl Amino Glucuronide [extracellular space] ⇌ Tolcapone N-Acetyl Amino Glucuronide [periplasm]. Tolcapone N-Acetyl Amino Glucuronide diffusion extracellular to periplasm, no gene assigned.
- H+ [periplasm] + Tolcapone N-Acetyl Amino Glucuronide [periplasm] → H+ [cytosol] + Tolcapone N-Acetyl Amino Glucuronide [cytosol]. Glucuronate transport in via proton symport Tolcapone N-Acetyl Amino Glucuronide, periplasmatic, no gene assigned.
- Tolcapone N-Acetyl Amino Metabolite [cytosol] → Tolcapone N-Acetyl Amino Metabolite [periplasm]. beta-glucuronidase reaction product export Tolcapone N-Acetyl Amino Metabolite, periplasmatic, no gene assigned.
- Tolcapone N-Acetyl Amino Metabolite [extracellular space] ⇌ Tolcapone N-Acetyl Amino Metabolite [periplasm]. Tolcapone N-Acetyl Amino Metabolite diffusion extracellular to periplasm, no gene assigned.
- Tolcapone Amine Glucuronide [extracellular space] ⇌ Tolcapone Amine Glucuronide [periplasm]. Tolcapone Amine Glucuronide diffusion extracellular to periplasm, no gene assigned.
- H+ [periplasm] + Tolcapone Amine Glucuronide [periplasm] → H+ [cytosol] + Tolcapone Amine Glucuronide [cytosol]. Glucuronate transport in via proton symport Tolcapone Amine Glucuronide, periplasmatic, no gene assigned.
- Tolcapone Amine Derivative [cytosol] → Tolcapone Amine Derivative [periplasm]. beta-glucuronidase reaction product export Tolcapone Amine Derivative, periplasmatic, no gene assigned.
- Tolcapone Amine Derivative [extracellular space] ⇌ Tolcapone Amine Derivative [periplasm]. Tolcapone Amine Derivative diffusion extracellular to periplasm, no gene assigned.
- Tolcapone 3-Beta-D-Glucuronide [extracellular space] ⇌ Tolcapone 3-Beta-D-Glucuronide [periplasm]. Tolcapone 3-Beta-D-Glucuronide diffusion extracellular to periplasm, no gene assigned.
- H+ [periplasm] + Tolcapone 3-Beta-D-Glucuronide [periplasm] → H+ [cytosol] + Tolcapone 3-Beta-D-Glucuronide [cytosol]. Glucuronate transport in via proton symport Tolcapone 3-Beta-D-Glucuronide, periplasmatic, no gene assigned.
- Tolcapone [cytosol] → Tolcapone [periplasm]. beta-glucuronidase reaction product export Tolcapone?Ñ?è, periplasmatic, no gene assigned.
- Tolcapone [extracellular space] ⇌ Tolcapone [periplasm]. Tolcapone?Ñ?è diffusion extracellular to periplasm, no gene assigned.
- Tempol Hydroxylamine [cytosol] → Tempol Hydroxylamine [periplasm]. beta-glucuronidase reaction product export Tempol Hydroxylamine, periplasmatic, no gene assigned.
- Tempol Hydroxylamine [extracellular space] ⇌ Tempol Hydroxylamine [periplasm]. Tempol Hydroxylamine diffusion extracellular to periplasm, no gene assigned.
- Tempol 1-O-Glucuronide And 4-O-Glucoside [extracellular space] ⇌ Tempol 1-O-Glucuronide And 4-O-Glucoside [periplasm]. Tempol 1-O-Glucuronide And 4-O-Glucoside diffusion extracellular to periplasm, no gene assigned.
- H+ [periplasm] + Tempol 1-O-Glucuronide And 4-O-Glucoside [periplasm] → H+ [cytosol] + Tempol 1-O-Glucuronide And 4-O-Glucoside [cytosol]. Glucuronate transport in via proton symport Tempol 1-O-Glucuronide And 4-O-Glucoside, periplasmatic, no gene assigned.
- Tempol 4-O-Glucuronide [extracellular space] ⇌ Tempol 4-O-Glucuronide [periplasm]. Tempol 4-O-Glucuronide diffusion extracellular to periplasm, no gene assigned.
- H+ [periplasm] + Tempol 4-O-Glucuronide [periplasm] → H+ [cytosol] + Tempol 4-O-Glucuronide [cytosol]. Glucuronate transport in via proton symport Tempol 4-O-Glucuronide, periplasmatic, no gene assigned.
- Tempol 4-O-Glucoside [cytosol] → Tempol 4-O-Glucoside [periplasm]. beta-glucuronidase reaction product export Tempol 4-O-Glucoside, periplasmatic, no gene assigned.
- Tempol 4-O-Glucoside [extracellular space] ⇌ Tempol 4-O-Glucoside [periplasm]. Tempol 4-O-Glucoside diffusion extracellular to periplasm, no gene assigned.
- Trehalose [extracellular space] ⇌ Trehalose [periplasm]. Trehalose diffusion extracellular to periplasm, no gene assigned.
- Phosphoenolpyruvate [cytosol] + Trehalose [periplasm] → Pyruvate [cytosol] + alpha,alpha-Trehalose 6-phosphate [cytosol]. trehalose transport via PEP:Pyr PTS, periplasmatic (EC 2.7.1.69), no gene assigned.
- L-tryptophan [extracellular space] ⇌ L-tryptophan [periplasm]. L-tryptophan diffusion extracellular to periplasm, no gene assigned.
- H+ [periplasm] + L-tryptophan [periplasm] ⇌ H+ [cytosol] + L-tryptophan [cytosol]. L-tryptophan reversible transport via proton symport, periplasmatic, no gene assigned.
- thiomethyl-sulphoxide-acetaminophen-glucuronide [extracellular space] ⇌ thiomethyl-sulphoxide-acetaminophen-glucuronide [periplasm]. thiomethyl-sulphoxide-acetaminophen-glucuronide diffusion extracellular to periplasm, no gene assigned.
- H+ [periplasm] + thiomethyl-sulphoxide-acetaminophen-glucuronide [periplasm] → H+ [cytosol] + thiomethyl-sulphoxide-acetaminophen-glucuronide [cytosol]. Glucuronate transport in via proton symport thiomethyl-sulphoxide-acetaminophen-glucuronide, periplasmatic, no gene assigned.
- thiosulfate(2-) [extracellular space] ⇌ thiosulfate(2-) [periplasm]. thiosulfate(2-) diffusion extracellular to periplasm, no gene assigned.
- ATP [cytosol] + H2O [cytosol] + thiosulfate(2-) [periplasm] → ADP [cytosol] + H+ [cytosol] + phosphate [cytosol] + thiosulfate(2-) [cytosol]. thiosulfate transport via ABC system, periplasmatic (EC 3.6.3.25), no gene assigned.
- tetradecanoate (n-C14:0) [extracellular space] ⇌ tetradecanoate (n-C14:0) [periplasm]. tetradecanoate (n-C14:0) diffusion extracellular to periplasm, no gene assigned.
- H+ [periplasm] + tetradecanoate (n-C14:0) [periplasm] → H+ [cytosol] + tetradecanoate (n-C14:0) [cytosol]. Tetradecanoate transport via proton symport, periplasmatic, no gene assigned.
- L-tyrosine [extracellular space] ⇌ L-tyrosine [periplasm]. L-tyrosine diffusion extracellular to periplasm, no gene assigned.
- H+ [periplasm] + L-tyrosine [periplasm] ⇌ H+ [cytosol] + L-tyrosine [cytosol]. L-tyrosine reversible transport via proton symport, periplasmatic, no gene assigned.
- uracil [extracellular space] ⇌ uracil [periplasm]. uracil diffusion extracellular to periplasm, no gene assigned.
- H+ [periplasm] + uracil [periplasm] → H+ [cytosol] + uracil [cytosol]. uracil transport in via proton symport, periplasmatic, no gene assigned.
- Urea [extracellular space] ⇌ Urea [periplasm]. Urea diffusion extracellular to periplasm, no gene assigned.
- Urea [periplasm] ⇌ Urea [cytosol]. Urea Transport via Facilitate Diffusion, periplasmatic, no gene assigned.
- Uridine [extracellular space] ⇌ Uridine [periplasm]. Uridine diffusion extracellular to periplasm, no gene assigned.
- H+ [periplasm] + Uridine [periplasm] ⇌ H+ [cytosol] + Uridine [cytosol]. Uridine Transport in via Proton Symport Reversible, periplasmatic, no gene assigned.
- L-valine [extracellular space] ⇌ L-valine [periplasm]. L-valine diffusion extracellular to periplasm, no gene assigned.
- ATP [cytosol] + H2O [cytosol] + L-valine [periplasm] → ADP [cytosol] + H+ [cytosol] + phosphate [cytosol] + L-valine [cytosol]. L-valine transport via ABC system, periplasmatic, no gene assigned.
- H+ [periplasm] + L-valine [periplasm] ⇌ H+ [cytosol] + L-valine [cytosol]. L-valine reversible transport via proton symport, periplasmatic, no gene assigned.
- Xanthine [extracellular space] ⇌ Xanthine [periplasm]. Xanthine diffusion extracellular to periplasm, no gene assigned.
- H+ [periplasm] + Xanthine [periplasm] → H+ [cytosol] + Xanthine [cytosol]. xanthine transport in via proton symport, periplasmatic, no gene assigned.
- xanthosine [extracellular space] ⇌ xanthosine [periplasm]. xanthosine diffusion extracellular to periplasm, no gene assigned.
- H+ [periplasm] + xanthosine [periplasm] ⇌ H+ [cytosol] + xanthosine [cytosol]. Xanthosine transport via proton symport (periplasm), periplasmatic, no gene assigned.
- aldehydo-D-xylose [extracellular space] ⇌ aldehydo-D-xylose [periplasm]. aldehydo-D-xylose diffusion extracellular to periplasm, no gene assigned.
- ATP [cytosol] + H2O [cytosol] + aldehydo-D-xylose [periplasm] → ADP [cytosol] + H+ [cytosol] + phosphate [cytosol] + aldehydo-D-xylose [cytosol]. D-xylose transport via ABC system, periplasmatic, no gene assigned.
- aldehydo-D-xylose [periplasm] ⇌ aldehydo-D-xylose [cytosol]. D-Xylose Reversible Transport, periplasmatic, no gene assigned.
- Zinc [extracellular space] ⇌ Zinc [periplasm]. Zinc diffusion extracellular to periplasm, no gene assigned.
- ATP [cytosol] + H2O [cytosol] + Zinc [periplasm] → ADP [cytosol] + H+ [cytosol] + phosphate [cytosol] + Zinc [cytosol]. zinc transport via ABC system, periplasmatic (EC 3.6.3.5), no gene assigned.